One subsystem of unknown_taxon_SEED_model (freiburgermsu/CommScores), a genome-scale metabolic model of an organism or community that the file does not name: 5 reactions and 11 genes.
The model file names no subsystems; reactions are grouped by the subsystem or pathway that their identifiers have in BiGG, VMH, KEGG or MetaCyc, so a group may be only a fragment of its pathway.

reaction | equation | compartment | EC | gene rule | PMID
Homogentisate:oxygen 1,2-oxidoreductase (decyclizing) | O2 + Homogentisate => H+ + 4-Maleylacetoacetate | cytosol | 1.13.11.5 | PP_S15_assembly.RAST.CDS.1757 or PP_S15_assembly.RAST.CDS.1757_mRNA | -
4-Maleylacetoacetate cis-trans-isomerase | 4-Maleylacetoacetate <=> Fumarylacetoacetate | cytosol | 5.2.1.2 | PP_S15_assembly.RAST.CDS.1759 or PP_S15_assembly.RAST.CDS.3315 | -
4 fumarylacetoacetate fumarylhydrolase | H+ + Fumarate + Acetoacetate <=> H2O + Fumarylacetoacetate | cytosol | 3.7.1.2 | (PP_S15_assembly.RAST.CDS.1758 or PP_S15_assembly.RAST.CDS.1758_mRNA) and (PP_S15_assembly.RAST.CDS.160 or PP_S15_assembly.RAST.CDS.160_mRNA or PP_S15_assembly.RAST.CDS.2782 or PP_S15_assembly.RAST.CDS.2782_mRNA) | -
L tyrosine carboxy lyase tyramine forming | H+ + L-Tyrosine => CO2 + Tyramine | cytosol | 4.1.1.25, 4.1.1.28 | PP_S15_assembly.RAST.CDS.2918 | -
3 4 Dihydroxy L phenylalanine carboxy lyase | H+ + L-Dopa => CO2 + Dopamine | cytosol | 4.1.1.25, 4.1.1.28 | PP_S15_assembly.RAST.CDS.2918 | -

Genes: PP_S15_assembly.RAST.CDS.1757, PP_S15_assembly.RAST.CDS.1757_mRNA, PP_S15_assembly.RAST.CDS.1758, PP_S15_assembly.RAST.CDS.1758_mRNA, PP_S15_assembly.RAST.CDS.160, PP_S15_assembly.RAST.CDS.160_mRNA, PP_S15_assembly.RAST.CDS.2782, PP_S15_assembly.RAST.CDS.2782_mRNA, PP_S15_assembly.RAST.CDS.2918, PP_S15_assembly.RAST.CDS.1759, PP_S15_assembly.RAST.CDS.3315

Subsystem: Tyrosine metabolism